A KEGG organism pathway
Organism: Staphylococcus xylosus HKUOPL8 (Prokaryotes > Bacteria > Bacilli > Staphylococcus)
Projected from a reference pathway through KEGG orthologs, so not all of it need apply to this organism.

[Reactions]
  Phosphatidate => CDP-diacylglycerol. CTP + Phosphatidate <=> Diphosphate + CDP-diacylglycerol (R01799, EC 2.7.7.41). Catalysed by phosphatidate cytidylyltransferase: BE24_03580.
  1,2-Diacyl-sn-glycerol => Phosphatidate. ATP + 1,2-Diacyl-sn-glycerol <=> ADP + Phosphatidate (R02240, EC 2.7.1.107). Catalysed by diacylglycerol kinase (ATP): BE24_07405.
  sn-Glycero-3-phosphocholine => sn-Glycerol 3-phosphate + Choline. sn-Glycero-3-phosphocholine + H2O <=> Choline + sn-Glycerol 3-phosphate (R01030, EC 3.1.4.46). Catalysed by glycerophosphoryl diester phosphodiesterase: BE24_02195, BE24_02935, BE24_04180, BE24_06260, BE24_11165.
  sn-Glycerol 3-phosphate <=> Glycerone phosphate. sn-Glycerol 3-phosphate + NAD+ <=> Glycerone phosphate + NADH + H+ (R00842, EC 1.1.1.94). Catalysed by glycerol-3-phosphate dehydrogenase (NAD(P)+): BE24_04740.
  1-Acyl-sn-glycerol 3-phosphate => Phosphatidate. Phosphatidate + CoA <=> 1-Acyl-sn-glycerol 3-phosphate + Acyl-CoA (R02241, EC 2.3.1.51). Catalysed by 1-acyl-sn-glycerol-3-phosphate acyltransferase: BE24_06290.
  sn-Glycerol 1-phosphate => Heptaprenylglyceryl phosphate. sn-Glycerol 1-phosphate + all-trans-Heptaprenyl diphosphate <=> Heptaprenylglyceryl phosphate + Diphosphate (R12699, EC 2.5.1.-). Catalysed by heptaprenylglyceryl phosphate synthase: BE24_07445.
  Heptaprenylglycerol => Diacetylheptaprenylglycerol. Heptaprenylglycerol + 2 Acetyl-CoA <=> Diacetylheptaprenylglycerol + 2 CoA (R12701, EC 2.3.1.-). Catalysed by heptaprenylglycerol acetyltransferase: BE24_01575.
  sn-Glycerol 3-phosphate <=> Glycerone phosphate. sn-Glycerol 3-phosphate + NADP+ <=> Glycerone phosphate + NADPH + H+ (R00844, EC 1.1.1.94). Catalysed by glycerol-3-phosphate dehydrogenase (NAD(P)+): BE24_04740.
  sn-Glycerol 3-phosphate <=> Glycerone phosphate. sn-Glycerol 3-phosphate + FAD <=> Glycerone phosphate + FADH2 (R00848, EC 1.1.5.3). Catalysed by glycerol-3-phosphate dehydrogenase: BE24_03810.
  sn-Glycerol 3-phosphate => CDP-glycerol. CTP + sn-Glycerol 3-phosphate <=> Diphosphate + CDP-glycerol (R00856, EC 2.7.7.39). Catalysed by glycerol-3-phosphate cytidylyltransferase: BE24_00965.
  sn-Glycerol 3-phosphate => 1-Acyl-sn-glycerol 3-phosphate. Acyl phosphate + sn-Glycerol 3-phosphate <=> 1-Acyl-sn-glycerol 3-phosphate + Orthophosphate (R12241, EC 2.3.1.275). Catalysed by acyl phosphate:glycerol-3-phosphate acyltransferase: BE24_04060.
  sn-Glycero-3-phosphoethanolamine => Ethanolamine + sn-Glycerol 3-phosphate. sn-Glycero-3-phosphoethanolamine + H2O <=> Ethanolamine + sn-Glycerol 3-phosphate (R01470, EC 3.1.4.46). Catalysed by glycerophosphoryl diester phosphodiesterase: BE24_02195, BE24_02935, BE24_04180, BE24_06260, BE24_11165.
  CDP-diacylglycerol => Phosphatidylglycerophosphate. CDP-diacylglycerol + sn-Glycerol 3-phosphate <=> CMP + Phosphatidylglycerophosphate (R01801, EC 2.7.8.5). Catalysed by CDP-diacylglycerol---glycerol-3-phosphate 3-phosphatidyltransferase: BE24_03700.
  Phosphatidylglycerol => Cardiolipin. 2 Phosphatidylglycerol <=> Cardiolipin + Glycerol (R07390, EC 2.7.8.-). Catalysed by cardiolipin synthase A/B: BE24_07915, BE24_11015.

[Other genes on the map]
  BE24_06470: lysophospholipase [K01048; EC 3.1.1.5]

[Compounds on the reference map, across all species]
Acyl-CoA; L-Serine; Acetaldehyde; sn-Glycerol 3-phosphate; Glycerone phosphate; Choline; Phosphatidylcholine; Ethanolamine; CDP-diacylglycerol; CDP-choline; Phosphatidylglycerol; Ethanolamine phosphate; Phosphatidylethanolamine; Phosphatidate; CDP-glycerol; CDP-ethanolamine; Choline phosphate; sn-Glycerol 1-phosphate; 1,2-Diacyl-sn-glycerol; sn-Glycero-3-phosphocholine; 1-Acyl-sn-glycerol 3-phosphate; 1-Phosphatidyl-D-myo-inositol; N-Methylethanolamine phosphate; sn-Glycero-3-phosphoethanolamine; Phosphatidyl-N-methylethanolamine; Acetylcholine; Phosphatidylserine; Acylglycerone phosphate; 1-Acylglycerophosphoinositol; L-Serine-phosphoethanolamine; Phosphatidylglycerophosphate; 2-Acyl-sn-glycerol 3-phosphate; 1-Acyl-sn-glycero-3-phosphocholine; 2-Acyl-sn-glycero-3-phosphocholine; Phosphatidyl-N-dimethylethanolamine; 1-Acyl-sn-glycero-3-phosphoethanolamine; 3-(O-Geranylgeranyl)-sn-glycerol 1-phosphate; 2,3-Bis-(O-geranylgeranyl)-sn-glycerol 1-phosphate; 2-Acyl-sn-glycero-3-phosphoethanolamine; 2-Acyl-sn-glycero-3-phosphoserine; Aminoacyl-phosphatidylglycerol; Cardiolipin; Triethanolamine; Diethanolamine; Phosphodimethylethanolamine; CDP-2,3-bis-(O-geranylgeranyl)-sn-glycerol; 1-Acyl-sn-glycero-3-phosphoserine; 1-Acyl-sn-glycero-3-phosphoglycerol; Monolysocardiolipin; Diacylglycerylhomoserine; Diacylglyceryl-N,N,N-trimethylhomoserine; 2,3-Bis-(O-geranylgeranyl)-sn-glycero-1-phospho-L-serine; 2,3-Bis-(O-phytanyl)-sn-glycerol 1-phosphate; Heptaprenylglyceryl phosphate; Heptaprenylglycerol; Diacetylheptaprenylglycerol

Name of this pathway: Glycerophospholipid metabolism - Staphylococcus xylosus HKUOPL8
KEGG pathway sxy00564
Class: Metabolism > Lipid metabolism

[Related pathways]
  Glycolysis / Gluconeogenesis; Glycine, serine and threonine metabolism; Glycerolipid metabolism; Inositol phosphate metabolism; Pyruvate metabolism
